Thiamine metabolism in Gardnerella vaginalis
Subsystem of 2702.517 (emmamglass/bacterialvaginosis_interactions), a genome-scale metabolic model of Gardnerella vaginalis. It holds 7 reactions and 5 genes.
The model file names no subsystems; reactions are grouped by the subsystem or pathway that their identifiers have in BiGG, VMH, KEGG or MetaCyc, so a group may be only a fragment of its pathway.
Identifiers like gva:HMPREF0424_1286 are KEGG genes, often of other species, which seem to stand in for this genome's matching genes.

1. glycine oxidase, EC 1.4.3.19
   Glycine => Iminoglycine + 2 H+  (cytosol)
   Genes: gva:HMPREF0424_1286

2. Hydroxymethylpyrimidine Kinase (Phosphorylating), EC 2.7.1.49
   Toxopyrimidine + ATP <=> ADP + H+ + 4-Amino-5-phosphomethyl-2-methylpyrimidine  (cytosol)
   Genes: gva:HMPREF0424_1159

3. Hydroxymethylpyrimidine Phosphokinase, EC 2.7.4.7
   4-Amino-5-phosphomethyl-2-methylpyrimidine + ATP <=> 4-Amino-2-methyl-5-diphosphomethylpyrimidine + ADP  (cytosol)
   Genes: gva:HMPREF0424_1159

4. Hydroxyethylthiazole Kinase, EC 2.7.1.50
   4-Methyl-5--2-hydroxyethyl-thiazole + ATP <=> 4-Methyl-5--2-phosphoethyl-thiazole + ADP + H+  (cytosol)
   Genes: gva:HMPREF0424_1158

5. Rxnqt-4191.D, EC 3.1.3.-, 3.1.3.100, 3.1.3.2
   Thiamine phosphate + H2O => Thiamin + Phosphate + H+  (cytosol)
   Genes: psuu:Psuf_007680

6. Thiamine Pyrophosphokinase, EC 2.7.6.2
   ATP + Thiamin <=> AMP + TPP + H+  (cytosol)
   Genes: gva:HMPREF0424_0473

7. Thiamin Diphosphate Phosphohydrolase, EC 3.6.1.15
   H2O + TPP <=> Phosphate + H+ + Thiamine phosphate  (cytosol)
   Genes: psuu:Psuf_007680